# Viral life cycle - HIV-1 - Sphingobium fuliginis ATCC 27551
KEGG pathway sufl03250
Organism: Sphingobium fuliginis ATCC 27551 (Prokaryotes > Bacteria > Alphaproteobacteria > Sphingobium)
Genes are placed on KEGG's reference pathway by orthology. The organism may not use every step.
Only part of this genome's gene assignments is listed here.
Class: Genetic Information Processing > Information processing in viruses

Genes:
FIL70_00010: peptidylprolyl isomerase [K03767; EC 5.2.1.8]
FIL70_23045: peptidylprolyl isomerase [K03767; EC 5.2.1.8]
